# Ribosome - Lacticaseibacillus paracasei W56
KEGG pathway lcw03010
Organism: Lacticaseibacillus paracasei W56 (Prokaryotes > Bacteria > Bacilli > Lacticaseibacillus)
Projected from a reference pathway through KEGG orthologs, so not all of it need apply to this organism.
Class: Genetic Information Processing > Translation

Genes
* BN194_r0010: 16S ribosomal RNA [K01977]
* BN194_r0040: 16S ribosomal RNA [K01977]
* BN194_r0070: 16S ribosomal RNA [K01977]
* BN194_r0120: 16S ribosomal RNA [K01977]
* BN194_r0150: 16S ribosomal RNA [K01977]
* BN194_r0020: 23S ribosomal RNA [K01980]
* BN194_r0050: 23S ribosomal RNA [K01980]
* BN194_r0080: 23S ribosomal RNA [K01980]
* BN194_r0110: 23S ribosomal RNA [K01980]
* BN194_r0140: 23S ribosomal RNA [K01980]
* BN194_r0030: 5S ribosomal RNA [K01985]
* BN194_r0060: 5S ribosomal RNA [K01985]
* BN194_r0090: 5S ribosomal RNA [K01985]
* BN194_r0100: 5S ribosomal RNA [K01985]
* BN194_r0130: 5S ribosomal RNA [K01985]
* ypfD (BN194_15720): 30S ribosomal protein S1 homolog [K02945]
* rpsB (BN194_17680): 30S ribosomal protein S2 [K02967]
* rpsC (BN194_26160): 30S ribosomal protein S3 [K02982]
* rpsD (BN194_14440): 30S ribosomal protein S4 [K02986]
* rpsE (BN194_26050): 30S ribosomal protein S5 [K02988]
* rpsF (BN194_00100): 30S ribosomal protein S6 [K02990]
* rpsG (BN194_26280): 30S ribosomal protein S7 [K02992]
* rpsH (BN194_26080): 30S ribosomal protein S8 [K02994]
* rpsI (BN194_25840): 30S ribosomal protein S9 [K02996]
* rpsJ (BN194_26230): 30S ribosomal protein S10 [K02946]
* rpsK (BN194_25970): 30S ribosomal protein S11 [K02948]
* rpsL (BN194_26290): 30S ribosomal protein S12 [K02950]
* rpsM (BN194_25980): 30S ribosomal protein S13 [K02952]
* rpsN (BN194_09950): 30S ribosomal protein S14 [K02954]
* rpsN_2 (BN194_25480): 30S ribosomal protein S14 [K02954]
* rpsZ (BN194_26090): 30S ribosomal protein S14 type Z [K02954]
* rpsO (BN194_15260): 30S ribosomal protein S15 [K02956]
* rpsP (BN194_17810): 30S ribosomal protein S16 [K02959]
* rpsQ (BN194_26130): 30S ribosomal protein S17 [K02961]
* rpsR (BN194_00120): 30S ribosomal protein S18 [K02963]
* rpsS (BN194_26180): 30S ribosomal protein S19 [K02965]
* rpsT (BN194_15250): 30S ribosomal protein S20 [K02968]
* rpsU (BN194_17050): 30S ribosomal protein S21 [K02970]
* rplA (BN194_24150): 50S ribosomal protein L1 [K02863]
* rplB (BN194_26190): 50S ribosomal protein L2 [K02886]
* rplC (BN194_26220): 50S ribosomal protein L3 [K02906]
* rplD (BN194_26210): 50S ribosomal protein L4 [K02926]
* rplE (BN194_26100): 50S ribosomal protein L5 [K02931]
* rplF (BN194_26070): 50S ribosomal protein L6 [K02933]
* rplI (BN194_01130): 50S ribosomal protein L9 [K02939]
* rplJ (BN194_24090): 50S ribosomal protein L10 [K02864]
* rplK (BN194_24160): 50S ribosomal protein L11 [K02867]
* rplL (BN194_24080): 50S ribosomal protein L7/L12 [K02935]
* rplM (BN194_25850): 50S ribosomal protein L13 [K02871]
* rplN (BN194_26120): 50S ribosomal protein L14 [K02874]
* rplO (BN194_26030): 50S ribosomal protein L15 [K02876]
* rplP (BN194_26150): 50S ribosomal protein L16 [K02878]
* rplQ (BN194_25950): 50S ribosomal protein L17 [K02879]
* rplR (BN194_26060): 50S ribosomal protein L18 [K02881]
* rplS (BN194_17770): 50S ribosomal protein L19 [K02884]
* rplT (BN194_18800): 50S ribosomal protein L20 [K02887]
* rplU (BN194_18290): 50S ribosomal protein L21 [K02888]
* rplV (BN194_26170): 50S ribosomal protein L22 [K02890]
* rplW (BN194_26200): 50S ribosomal protein L23 [K02892]
* rplX (BN194_26110): 50S ribosomal protein L24 [K02895]
* rpmA (BN194_18270): 50S ribosomal protein L27 [K02899]
* rpmB (BN194_17980): 50S ribosomal protein L28 [K02902]
* rpmC (BN194_26140): 50S ribosomal protein L29 [K02904]
* rpmD (BN194_26040): 50S ribosomal protein L30 [K02907]
* rpmE2 (BN194_26770): 50S ribosomal protein L31 type [K02909]
* rpmF (BN194_15510): 50S ribosomal protein L32 [K02911]
* rpmG (BN194_20200): 50S ribosomal protein L33 [K02913]
* rpmG2 (BN194_24280): 50S ribosomal protein L33 2 [K02913]
* rpmH (BN194_30630): 50S ribosomal protein L34 [K02914]
* rpmI (BN194_18810): 50S ribosomal protein L35 [K02916]
* rpmJ (BN194_25990): 50S ribosomal protein L36 [K02919]
